Model Exported from COBRA Toolbox (emilpaulitz/PCM), a genome-scale metabolic model of Arabidopsis thaliana: subsystems with one or two reactions (part 1 of 2)

MetaCyc:L-glutamate biosynthesis V
1. L-glutamate:ferredoxin oxidoreductase (transaminating), EC 1.4.7.1
   alpha-Ketoglutarate, 2-Oxoglutarate + Glutamine + 2 H+, proton + 2 Reduced ferredoxin -> 2 Glutamate + 2 Oxidized ferredoxin  (chloroplast)
   Genes: EZV62_005103 or EZV62_006159 or lcl_VAHF01000002.1_prot_TXG70168.1_2025 or lcl_VAHF01000002.1_prot_TXG71224.1_3081

MetaCyc:ammonia assimilation cycle II
1. L-glutamate:ferredoxin oxidoreductase (transaminating), EC 1.4.7.1
   alpha-Ketoglutarate, 2-Oxoglutarate + Glutamine + 2 H+, proton + 2 Reduced ferredoxin -> 2 Glutamate + 2 Oxidized ferredoxin  (chloroplast)
   Genes: EZV62_005103 or EZV62_006159 or lcl_VAHF01000002.1_prot_TXG70168.1_2025 or lcl_VAHF01000002.1_prot_TXG71224.1_3081
2. Gln synthetase, EC 6.3.1.2
   Adenosine 5-triphosphate + Ammonia + Glutamate -> Adenosine 5-diphosphate + Orthophosphate + Glutamine + H+, proton  (chloroplast)
   Genes: EZV62_000460 or lcl_VAHF01000001.1_prot_TXG71881.1_460

MetaCyc:glutamate-glutamine shuttle
1. L-glutamate:ferredoxin oxidoreductase (transaminating), EC 1.4.7.1
   alpha-Ketoglutarate, 2-Oxoglutarate + Glutamine + 2 H+, proton + 2 Reduced ferredoxin -> 2 Glutamate + 2 Oxidized ferredoxin  (chloroplast)
   Genes: EZV62_005103 or EZV62_006159 or lcl_VAHF01000002.1_prot_TXG70168.1_2025 or lcl_VAHF01000002.1_prot_TXG71224.1_3081
2. Gln synthetase, EC 6.3.1.2
   Adenosine 5-triphosphate + Ammonia + Glutamate -> Adenosine 5-diphosphate + Orthophosphate + Glutamine + H+, proton  (chloroplast)
   Genes: EZV62_000460 or lcl_VAHF01000001.1_prot_TXG71881.1_460

MetaCyc:L-glutamate biosynthesis IV
1. L-glutamate:NAD+ oxidoreductase (transaminating), EC 1.4.1.14
   NADH + alpha-Ketoglutarate, 2-Oxoglutarate + Glutamine + H+, proton -> NAD+ + 2 Glutamate  (chloroplast)
   Genes: lcl_VAHF01000002.1_prot_TXG71224.1_3081

MetaCyc:ammonia assimilation cycle I
1. L-glutamate:NAD+ oxidoreductase (transaminating), EC 1.4.1.14
   NADH + alpha-Ketoglutarate, 2-Oxoglutarate + Glutamine + H+, proton -> NAD+ + 2 Glutamate  (chloroplast)
   Genes: lcl_VAHF01000002.1_prot_TXG71224.1_3081
2. Gln synthetase, EC 6.3.1.2
   Adenosine 5-triphosphate + Ammonia + Glutamate -> Adenosine 5-diphosphate + Orthophosphate + Glutamine + H+, proton  (chloroplast)
   Genes: EZV62_000460 or lcl_VAHF01000001.1_prot_TXG71881.1_460

MetaCyc:glutathione-peroxide redox reactions
1. glutathione:NADP+ oxidoreductase, EC 1.8.1.7
   NADPH + H+, proton + Glutathione disulfide -> NADP+ + 2 Glutathione  (chloroplast)
   Genes: EZV62_010748
2. glutathione:hydrogen-peroxide oxidoreductase, EC 1.11.1.9
   Hydrogen peroxide + 2 Glutathione -> 2 H2O, water + Glutathione disulfide  (chloroplast)
   Genes: GPX7 [At4g31870]
   Note: Imported from aragem model, gpr from Uniprot

MetaCyc:UTP and CTP de novo biosynthesis
1. ATP:UMP phosphotransferase, EC 2.7.4.14, 2.7.4.22
   Adenosine 5-triphosphate + Uridine 5-phosphate <-> Adenosine 5-diphosphate + Uridine diphosphate  (chloroplast)
   Genes: AT3G18680 [At3g18680]
2. ATP:UDP phosphotransferase, EC 2.7.4.6
   Adenosine 5-triphosphate + Uridine diphosphate -> Adenosine 5-diphosphate + Uridine triphosphate  (chloroplast)
   Genes: EZV62_023850 or lcl_VAHF01000011.1_prot_TXG50672.1_514 or lcl_VAHF01000011.1_prot_TXG51326.1_1168

MetaCyc:ethanol degradation II
1. acetaldehyde:NAD+ oxidoreductase, EC 1.2.1.3, 1.2.1.5
   H2O, water + NAD+ + Acetaldehyde -> NADH + Acetate + 2 H+, proton  (chloroplast)
   Genes: ALDH3I1 [At4g34240]
   Note: Imported from aragem model, gpr from Uniprot
2. Acetate:CoA ligase (AMP-forming), EC 6.2.1.1
   Adenosine 5-triphosphate + CoA + Acetate -> Diphosphate, Pyrophosphate + Adenosine 5-monophosphate + [FA0705] CoA 2:0 [Acetyl coenzyme A]  (chloroplast)
   Genes: lcl_VAHF01000009.1_prot_TXG54993.1_1480

MetaCyc:L-glutamine degradation I
1. L-glutamine amidohydrolase, EC 1.4.7.1, 2.6.1.85, 6.3.4.2, 6.3.5.5
   H2O, water + Glutamine -> Ammonia + Glutamate  (chloroplast)
   Genes: lcl_VAHF01000002.1_prot_TXG70168.1_2025 or lcl_VAHF01000002.1_prot_TXG71224.1_3081

MetaCyc:L-alanine biosynthesis II
1. L-alanine:2-oxoglutarate aminotransferase, EC 2.6.1.2
   alpha-Ketoglutarate, 2-Oxoglutarate + L-Alanine <-> Pyruvate + Glutamate  (chloroplast)
   Genes: lcl_VAHF01000002.1_prot_TXG68174.1_31 or lcl_VAHF01000008.1_prot_TXG56221.1_491

MetaCyc:L-alanine degradation II (to D-lactate)
1. L-alanine:2-oxoglutarate aminotransferase, EC 2.6.1.2
   alpha-Ketoglutarate, 2-Oxoglutarate + L-Alanine <-> Pyruvate + Glutamate  (chloroplast)
   Genes: lcl_VAHF01000002.1_prot_TXG68174.1_31 or lcl_VAHF01000008.1_prot_TXG56221.1_491
2. L-glutamate:NAD+ oxidoreductase (deaminating), EC 1.4.1.14, 1.4.1.2, 1.4.1.3
   H2O, water + NAD+ + Glutamate <-> NADH + Ammonia + alpha-Ketoglutarate, 2-Oxoglutarate + H+, proton  (chloroplast)
   Genes: GLT1 [At5g53460]
   Note: Imported from aragem model, gpr from Uniprot

MetaCyc:L-alanine degradation III
1. L-alanine:2-oxoglutarate aminotransferase, EC 2.6.1.2
   alpha-Ketoglutarate, 2-Oxoglutarate + L-Alanine <-> Pyruvate + Glutamate  (chloroplast)
   Genes: lcl_VAHF01000002.1_prot_TXG68174.1_31 or lcl_VAHF01000008.1_prot_TXG56221.1_491

MetaCyc:superoxide radicals degradation
1. superoxide:superoxide oxidoreductase, EC 1.15.1.1
   2 H+, proton + 2 Superoxide <-> O2, oxygen + Hydrogen peroxide  (chloroplast)
   Genes: EZV62_002346 or EZV62_019745
2. hydrogen-peroxide:hydrogen-peroxide oxidoreductase, EC 1.11.1.21, 1.11.1.6
   2 Hydrogen peroxide -> 2 H2O, water + O2, oxygen  (chloroplast)
   Note: Imported from aragem model, gpr from Uniprot

MetaCyc:malate-oxaloacetate shuttle I
1. (S)-malate:NAD+ oxidoreductase, EC 1.1.1.37
   NAD+ + Malate <-> NADH + Oxaloacetate + H+, proton  (chloroplast)
   Genes: EZV62_024258

MetaCyc:malate-oxaloacetate shuttle II
1. (S)-malate:NAD+ oxidoreductase, EC 1.1.1.37
   NAD+ + Malate <-> NADH + Oxaloacetate + H+, proton  (chloroplast)
   Genes: EZV62_024258
2. (S)-malate:NADP+ oxidoreductase, EC 1.1.1.82
   NADP+ + Malate <-> NADPH + Oxaloacetate + H+, proton  (chloroplast)
   Genes: EZV62_025289 or lcl_VAHF01000012.1_prot_TXG49414.1_948

MetaCyc:L-aspartate biosynthesis
1. L-Aspartate:2-oxoglutarate aminotransferase, EC 2.6.1.1
   alpha-Ketoglutarate, 2-Oxoglutarate + Aspartate <-> Glutamate + Oxaloacetate  (chloroplast)
   Genes: lcl_VAHF01000005.1_prot_TXG62232.1_1520

MetaCyc:L-aspartate degradation I
1. L-Aspartate:2-oxoglutarate aminotransferase, EC 2.6.1.1
   alpha-Ketoglutarate, 2-Oxoglutarate + Aspartate <-> Glutamate + Oxaloacetate  (chloroplast)
   Genes: lcl_VAHF01000005.1_prot_TXG62232.1_1520

MetaCyc:L-homoserine biosynthesis
1. ATP:L-aspartate 4-phosphotransferase, EC 2.7.2.4
   Adenosine 5-triphosphate + Aspartate -> Adenosine 5-diphosphate + Aspartyl-4-phosphate  (chloroplast)
2. L-Aspartate-4-semialdehyde:NADP+ oxidoreductase (phosphorylating), EC 1.2.1.11
   NADP+ + Orthophosphate + Aspartate 4-semialdehyde <-> NADPH + H+, proton + Aspartyl-4-phosphate  (chloroplast)
   Genes: EZV62_018376

MetaCyc:CMP phosphorylation
1. ATP:CMP phosphotransferase, EC 2.7.4.14, 2.7.4.25
   Adenosine 5-triphosphate + Cytidine 5-monophosphate <-> Adenosine 5-diphosphate + CDP  (chloroplast)
   Genes: A0A699GDF5
   Note: Imported from aragem model, gpr from Uniprot
2. ATP:CDP phosphotransferase, EC 2.7.4.6
   Adenosine 5-triphosphate + CDP -> Adenosine 5-diphosphate + Cytidine triphosphate  (chloroplast)
   Genes: EZV62_023850 or lcl_VAHF01000011.1_prot_TXG50672.1_514 or lcl_VAHF01000011.1_prot_TXG51326.1_1168

MetaCyc:L-phenylalanine degradation III
1. L-Phenylalanine:2-oxoglutarate aminotransferase, EC 2.6.1.1, 2.6.1.9
   alpha-Ketoglutarate, 2-Oxoglutarate + Phenylalanine <-> Glutamate + Phenylpyruvate  (chloroplast)
   Genes: lcl_VAHF01000005.1_prot_TXG62232.1_1520

MetaCyc:glycerol-3-phosphate shuttle
1. sn-Glycerol-3-phosphate:NAD+ 2-oxidoreductase, EC 1.1.1.8
   NADH + H+, proton + Dihydroxyacetone phosphate -> NAD+ + sn-Glycerol 3-phosphate  (chloroplast)
   Genes: EZV62_025809 or lcl_VAHF01000012.1_prot_TXG49934.1_1468

MetaCyc:glutathione biosynthesis
1. L-glutamate:L-cysteine gamma-ligase (ADP-forming), EC 6.3.2.2
   Adenosine 5-triphosphate + Glutamate + Cysteine -> Adenosine 5-diphosphate + Orthophosphate + gamma-L-Glutamyl-L-cysteine  (chloroplast)
   Genes: EZV62_023037
2. gamma-L-glutamyl-L-cysteine:glycine ligase (ADP-forming), EC 6.3.2.3
   Adenosine 5-triphosphate + Glycine + gamma-L-Glutamyl-L-cysteine -> Adenosine 5-diphosphate + Orthophosphate + Glutathione + 2 H+, proton  (chloroplast)
   Genes: GSH2 [At5g27380]
   Note: Imported from aragem model, gpr from Uniprot

MetaCyc:L-cysteine biosynthesis I
1. O3-acetyl-L-serine:hydrogen-sulfide 2-amino-2-carboxyethyltransferase;, EC 2.5.1.47
   Hydrosulfide + O-Acetyl-L-serine -> Acetate + Cysteine  (chloroplast)
   Genes: EZV62_007722

MetaCyc:beta-alanine biosynthesis II
1. Propanoate:CoA ligase (AMP-forming), EC 6.2.1.1
   Adenosine 5-triphosphate + CoA + 4 H+, proton + Propanoate -> Diphosphate, Pyrophosphate + Adenosine 5-monophosphate + Propanoyl-CoA  (chloroplast)
   Genes: lcl_VAHF01000009.1_prot_TXG54993.1_1480

MetaCyc:L-leucine degradation I
1. L-Leucine:2-oxoglutarate aminotransferase, EC 2.6.1.42
   alpha-Ketoglutarate, 2-Oxoglutarate + L-Leucine <-> Glutamate + 4-Methyl-2-oxopentanoate  (chloroplast)
   Genes: lcl_VAHF01000006.1_prot_TXG59983.1_769

MetaCyc:adenosine deoxyribonucleotides de novo biosynthesis I
1. ATP:dADP phosphotransferase, EC 2.7.4.6
   Adenosine 5-triphosphate + dADP -> Adenosine 5-diphosphate + dATP  (chloroplast)
   Genes: EZV62_023850 or lcl_VAHF01000011.1_prot_TXG50672.1_514 or lcl_VAHF01000011.1_prot_TXG51326.1_1168

MetaCyc:purine deoxyribonucleosides salvage
1. ATP:dADP phosphotransferase, EC 2.7.4.6
   Adenosine 5-triphosphate + dADP -> Adenosine 5-diphosphate + dATP  (chloroplast)
   Genes: EZV62_023850 or lcl_VAHF01000011.1_prot_TXG50672.1_514 or lcl_VAHF01000011.1_prot_TXG51326.1_1168
2. ATP:dGDP phosphotransferase, EC 2.7.4.6
   Adenosine 5-triphosphate + H+, proton + dGDP -> Adenosine 5-diphosphate + dGTP  (chloroplast)
   Genes: NDPK3 [At4g11010] or NDPK2 [At5g63310] or AT4G23900 [At4g23900]

MetaCyc:photosynthesis light reactions I (plastocyanin)
1. Ferredoxin:NADP+ oxidoreductase, EC 1.18.1.2
   NADP+ + H+, proton + 2 Reduced ferredoxin <-> NADPH + 2 Oxidized ferredoxin  (chloroplast)
   Genes: FNR2 [At1g20020] and lcl_VAHF01000006.1_prot_TXG59795.1_581

MetaCyc:L-valine degradation I
1. L-Valine:2-oxoglutarate aminotransferase, EC 2.6.1.42
   alpha-Ketoglutarate, 2-Oxoglutarate + L-Valine <-> Glutamate + 3-Methyl-2-oxobutanoate  (chloroplast)
   Genes: lcl_VAHF01000006.1_prot_TXG59983.1_769

MetaCyc:L-phenylalanine biosynthesis III (cytosolic, plants)
1. prephenate hydro-lyase (decarboxylating; phenylpyruvate-forming), EC 4.2.1.91, 4.2.1.51
   H+, proton + Prephenate <-> H2O, water + CO2, carbon dioxide + Phenylpyruvate  (chloroplast)
   Genes: lcl_VAHF01000001.1_prot_TXG73686.1_2265

MetaCyc:L-citrulline degradation
1. ATP:carbamate phosphotransferase, EC 6.3.5.5
   Adenosine 5-triphosphate + Carbamate <-> Adenosine 5-diphosphate + H+, proton + Carbamoyl phosphate  (chloroplast)
   Genes: EZV62_000265 or lcl_VAHF01000001.1_prot_TXG73923.1_2502
2. Carbamoyl-phosphate:L-ornithine carbamoyltransferase, EC 2.1.3.3
   L-Ornithine + Carbamoyl phosphate <-> Orthophosphate + L-Citrulline  (chloroplast)
   Genes: EZV62_021366

MetaCyc:UMP biosynthesis I
1. CBP synthase, EC 6.3.5.5
   H2O, water + 2 Adenosine 5-triphosphate + Glutamine + Bicarbonate -> 2 Adenosine 5-diphosphate + Orthophosphate + Glutamate + 2 H+, proton + Carbamoyl phosphate  (chloroplast)
   Genes: lcl_VAHF01000001.1_prot_TXG73923.1_2502 and CARA [At3g27740]
2. carbamoyl-phosphate:L-aspartate carbamoyltransferase, EC 2.1.3.2
   Aspartate + Carbamoyl phosphate -> Orthophosphate + H+, proton + N-Carbamoyl-L-aspartate  (chloroplast)
   Genes: EZV62_004069 or lcl_VAHF01000002.1_prot_TXG69131.1_988 or lcl_VAHF01000002.1_prot_TXG69133.1_990 or lcl_VAHF01000002.1_prot_TXG69134.1_991

MetaCyc:L-threonine biosynthesis
1. H-Ser kinase, EC 2.7.1.39
   Adenosine 5-triphosphate + Homoserine -> Adenosine 5-diphosphate + H+, proton + O-Phosphohomoserine  (chloroplast)
   Genes: EZV62_012040
2. O-phospho-L-homoserine phosphate-lyase (adding water;L-threonine-forming), EC 4.2.3.1
   H2O, water + O-Phosphohomoserine -> Orthophosphate + L-Threonine  (chloroplast)
   Genes: EZV62_011442 or lcl_VAHF01000004.1_prot_TXG64448.1_2024

MetaCyc:L-serine biosynthesis I
1. 3-Phospho-D-glycerate:NAD+ 2-oxidoreductase, EC 1.1.1.95
   NAD+ + 3-Phosphoglycerate <-> NADH + H+, proton + 3-Phosphohydroxypyruvate  (chloroplast)
   Genes: EZV62_004411 or EZV62_011225 or EZV62_021636 or lcl_VAHF01000004.1_prot_TXG64231.1_1807 or lcl_VAHF01000010.1_prot_TXG52467.1_650
2. 3-Phosphoserine:2-oxoglutarate aminotransferase, EC 2.6.1.52
   alpha-Ketoglutarate, 2-Oxoglutarate + O-Phosphoserine <-> Glutamate + 3-Phosphohydroxypyruvate  (chloroplast)
   Genes: EZV62_014472

Fatty acid metabolism
1. malonyl-CoA:[acyl-carrier-protein] S-malonyltransferase, EC 2.3.1.39, 2.3.1.85, 2.3.1.86, 2.3.1.-
   [FA0705] CoA 3:1;O2 [Malonyl-Coenzyme A] + holo-[acyl-carrier-protein] <-> CoA + Malonyl-acyl-carrier-protein  (chloroplast)

MetaCyc:3-dehydroquinate biosynthesis I
1. Phosphoenolpyruvate:D-erythrose-4-phosphate C-(1-carboxyvinyl)transferase (phosphate hydrolysing, 2-carboxy-2-oxoethyl-forming), EC 2.5.1.54
   H2O, water + Phosphoenolpyruvate + Erythrose 4-phosphate <-> Orthophosphate + 3-Deoxy-D-arabino-heptulosonate-7-phosphate  (chloroplast)
   Genes: EZV62_014735 or EZV62_019213 or EZV62_021926 or lcl_VAHF01000006.1_prot_TXG60162.1_948 or lcl_VAHF01000009.1_prot_TXG53957.1_444 or lcl_VAHF01000010.1_prot_TXG52757.1_940
2. 2-Dehydro-3-deoxy-D-arabino-heptonate 7-phosphate phosphate-lyase (cyclyzing), EC 4.2.3.4
   3-Deoxy-D-arabino-heptulosonate-7-phosphate -> Orthophosphate + 3-Dehydroquinate  (chloroplast)
   Genes: EZV62_014395 or lcl_VAHF01000006.1_prot_TXG59822.1_608

MetaCyc:L-isoleucine degradation I
1. L-Isoleucine:2-oxoglutarate aminotransferase, EC 2.6.1.42
   alpha-Ketoglutarate, 2-Oxoglutarate + H+, proton + L-Isoleucine <-> Glutamate + (S)-3-Methyl-2-oxopentanoic acid  (chloroplast)
   Genes: lcl_VAHF01000006.1_prot_TXG59983.1_769

MetaCyc:UDP-N-acetyl-D-glucosamine biosynthesis II
1. alpha-D-Glucose 6-phosphate ketol-isomerase, EC 5.3.1.9
   alpha-D-Glucose 6-phosphate <-> D-Fructose 6-phosphate  (chloroplast)
   Genes: EZV62_021865

MetaCyc:sucrose degradation III (sucrose invertase)
1. alpha-D-Glucose 6-phosphate ketol-isomerase, EC 5.3.1.9
   alpha-D-Glucose 6-phosphate <-> D-Fructose 6-phosphate  (chloroplast)
   Genes: EZV62_021865

MetaCyc:gallate biosynthesis
1. 3-dehydroquinate hydro-lyase, EC 4.2.1.10
   3-Dehydroquinate <-> H2O, water + 3-Dehydroshikimate  (chloroplast)

MetaCyc:L-proline biosynthesis I (from L-glutamate)
1. (spontaneous)
   L-glutamic <-> H2O, water + H+, proton + (S)-1-pyrroline-5-carboxylate  (chloroplast)

MetaCyc:L-proline biosynthesis III (from L-ornithine)
1. (spontaneous)
   L-glutamic <-> H2O, water + H+, proton + (S)-1-pyrroline-5-carboxylate  (chloroplast)
2. L-ornithine:2-oxo-acid aminotransferase, EC 2.6.1.13
   alpha-Ketoglutarate, 2-Oxoglutarate + L-Ornithine + H+, proton <-> Glutamate + L-glutamic  (chloroplast)
   Genes: GRMZM2G119583_T02.CDS or GRMZM2G119583_T01.CDS or GRMZM2G005973_T01.CDS
   Note: Evidence and GPR from Uniprot or BRENDA

MetaCyc:L-proline degradation I
1. (spontaneous)
   L-glutamic <-> H2O, water + H+, proton + (S)-1-pyrroline-5-carboxylate  (chloroplast)

MetaCyc:seleno-amino acid biosynthesis (plants)
1. O3-Acetyl-L-serine acetate-lyase (adding hydrogen sulfide), EC 2.5.1.47
   O-Acetyl-L-serine + Hydrogen selenide -> Acetate + H+, proton + L-Selenocysteine  (chloroplast)
   Genes: EZV62_007722
2. selenocystathionine L-homocysteine-lyase (deaminating), EC 4.4.1.13
   H2O, water + L-Selenocystathionine -> Ammonia + Pyruvate + Selenohomocysteine  (chloroplast)
   Genes: CBL [At3g57050]

MetaCyc:beta-carotene biosynthesis
1. carotenoid beta-end group lyase (decyclizing), EC 5.5.1.19
   Lycopene -> gamma-carotene  (chloroplast)
   Genes: lcl_VAHF01000002.1_prot_TXG70150.1_2007
2. carotenoid beta-end group lyase (decyclizing), EC 5.5.1.19
   gamma-carotene -> beta-Carotene  (chloroplast)
   Genes: lcl_VAHF01000002.1_prot_TXG70150.1_2007

MetaCyc:violaxanthin, antheraxanthin and zeaxanthin interconversion
1. zeaxanthin,NADH:oxygen oxidoreductase, EC 1.14.15.21
   O2, oxygen + 2 H+, proton + 2 Reduced ferredoxin + Zeaxanthin -> H2O, water + 2 Oxidized ferredoxin + Antheraxanthin  (chloroplast)

MetaCyc:neoxanthin biosynthesis
1. violaxanthin-neoxanthin isomerase (epoxide-opening), EC 5.3.99.9
   Violaxanthin <-> neoxanthin  (chloroplast)
2. rxn04758, EC 1.14.15.24
   neoxanthin <-> 9'-cis-Neoxanthin  (chloroplast)
   Genes: lcl_VAHF01000002.1_prot_TXG71006.1_2863 or lcl_VAHF01000011.1_prot_TXG50556.1_398

MetaCyc:abscisic acid biosynthesis
1. 9'-cis-Neoxanthin:9-cis-epoxycarotenoid dioxygenase, EC 1.13.11.51
   O2, oxygen + 9'-cis-Neoxanthin <-> Xanthoxin + C25-Allenic-apo-aldehyde  (chloroplast)

MetaCyc:zeaxanthin biosynthesis
1. beta-carotene,reduced ferredoxin [iron-sulfur] cluster:oxygen 3-oxidoreductase, EC 1.14.15.24
   O2, oxygen + 2 H+, proton + 2 Reduced ferredoxin + beta-Carotene -> H2O, water + 2 Oxidized ferredoxin + beta-Cryptoxanthin  (chloroplast)
   Genes: lcl_VAHF01000002.1_prot_TXG71006.1_2863 or lcl_VAHF01000011.1_prot_TXG50556.1_398
2. beta-cryptoxanthin,reduced ferredoxin [iron-sulfur] cluster:oxygen 3-oxidoreductase, EC 1.14.15.24
   O2, oxygen + 2 H+, proton + 2 Reduced ferredoxin + beta-Cryptoxanthin -> H2O, water + 2 Oxidized ferredoxin + Zeaxanthin  (chloroplast)
   Genes: lcl_VAHF01000002.1_prot_TXG71006.1_2863 or lcl_VAHF01000011.1_prot_TXG50556.1_398

MetaCyc:GDP-alpha-D-glucose biosynthesis
1. Phosphoglucomutase, EC 5.4.2.2
   beta-D-glucose 6-phosphate <-> Glucose 1-phosphate  (chloroplast)
   Genes: EZV62_005753 or lcl_VAHF01000002.1_prot_TXG70818.1_2675 or lcl_VAHF01000008.1_prot_TXG57170.1_1440 or lcl_VAHF01000010.1_prot_TXG53162.1_1345
2. alpha-D-glucose 1,6-phosphomutase, EC 5.4.2.2
   2 H+, proton + Glucose 1-phosphate <-> D-Glucose 6-phosphate  (chloroplast)
   Genes: EZV62_005753 or lcl_VAHF01000002.1_prot_TXG70818.1_2675

MetaCyc:UDP-alpha-D-glucose biosynthesis
1. Phosphoglucomutase, EC 5.4.2.2
   beta-D-glucose 6-phosphate <-> Glucose 1-phosphate  (chloroplast)
   Genes: EZV62_005753 or lcl_VAHF01000002.1_prot_TXG70818.1_2675 or lcl_VAHF01000008.1_prot_TXG57170.1_1440 or lcl_VAHF01000010.1_prot_TXG53162.1_1345
2. alpha-D-glucose 1,6-phosphomutase, EC 5.4.2.2
   2 H+, proton + Glucose 1-phosphate <-> D-Glucose 6-phosphate  (chloroplast)
   Genes: EZV62_005753 or lcl_VAHF01000002.1_prot_TXG70818.1_2675

MetaCyc:dTDP-beta-L-rhamnose biosynthesis
1. Phosphoglucomutase, EC 5.4.2.2
   beta-D-glucose 6-phosphate <-> Glucose 1-phosphate  (chloroplast)
   Genes: EZV62_005753 or lcl_VAHF01000002.1_prot_TXG70818.1_2675 or lcl_VAHF01000008.1_prot_TXG57170.1_1440 or lcl_VAHF01000010.1_prot_TXG53162.1_1345
2. alpha-D-glucose 1,6-phosphomutase, EC 5.4.2.2
   2 H+, proton + Glucose 1-phosphate <-> D-Glucose 6-phosphate  (chloroplast)
   Genes: EZV62_005753 or lcl_VAHF01000002.1_prot_TXG70818.1_2675

MetaCyc:ascorbate glutathione cycle
1. L-ascorbate peroxidase, EC 1.11.1.11
   Hydrogen peroxide + 2 Ascorbate -> 2 H2O, water + 2 Monodehydroascorbate  (chloroplast)
   Genes: EZV62_022169 or lcl_VAHF01000010.1_prot_TXG53000.1_1183

MetaCyc:CO2 fixation into oxaloacetate (anaplerotic)
1. carbonate hydro-lyase (carbon-dioxide-forming), EC 4.2.1.1
   H+, proton + Bicarbonate <-> H2O, water + CO2, carbon dioxide  (chloroplast)
   Genes: EZV62_019264 or EZV62_019920

MetaCyc:cyanate degradation
1. carbonate hydro-lyase (carbon-dioxide-forming), EC 4.2.1.1
   H+, proton + Bicarbonate <-> H2O, water + CO2, carbon dioxide  (chloroplast)
   Genes: EZV62_019264 or EZV62_019920

MetaCyc:sulfate activation for sulfonation
1. ATP sulfurylase, EC 2.7.7.4
   Adenosine 5-triphosphate + Sulfate + H+, proton -> Diphosphate, Pyrophosphate + Adenosine 5-phosphosulfate  (chloroplast)
   Genes: EZV62_000717 or lcl_VAHF01000001.1_prot_TXG72138.1_717 or lcl_VAHF01000010.1_prot_TXG52086.1_269
2. ATP:adenylylsulfate 3'-phosphotransferase, EC 2.7.1.25
   Adenosine 5-triphosphate + 3 H+, proton + Adenosine 5-phosphosulfate -> Adenosine 5-diphosphate + 3'-Phosphoadenylyl sulfate  (chloroplast)
   Genes: APK [At2g14750] or APK4 [At5g67520] or AKN2 [At4g39940]
   Note: Imported from aragem model, gpr from Uniprot

UMP synthesis
1. CBP synthase, EC 6.3.5.5
   H2O, water + 2 Adenosine 5-triphosphate + Glutamine + Bicarbonate -> 2 Adenosine 5-diphosphate + Orthophosphate + Glutamate + 2 H+, proton + Carbamoyl phosphate  (chloroplast)
   Genes: lcl_VAHF01000001.1_prot_TXG73923.1_2502 and CARA [At3g27740]

MetaCyc:L-glutamine biosynthesis I
1. Gln synthetase, EC 6.3.1.2
   Adenosine 5-triphosphate + Ammonia + Glutamate -> Adenosine 5-diphosphate + Orthophosphate + Glutamine + H+, proton  (chloroplast)
   Genes: EZV62_000460 or lcl_VAHF01000001.1_prot_TXG71881.1_460

glutamine synthesis
1. Gln synthetase, EC 6.3.1.2
   Adenosine 5-triphosphate + Ammonia + Glutamate -> Adenosine 5-diphosphate + Orthophosphate + Glutamine + H+, proton  (chloroplast)
   Genes: EZV62_000460 or lcl_VAHF01000001.1_prot_TXG71881.1_460

THF recycling
1. For dehydrogenase, EC 1.2.1.2
   NADH + CO2, carbon dioxide <-> NAD+ + Formate  (chloroplast)
   Genes: lcl_VAHF01000009.1_prot_TXG54654.1_1141
2. For-THF ligase, EC 6.3.4.3
   Adenosine 5-triphosphate + Formate + 5,6,7,8-Tetrahydrofolate -> Adenosine 5-diphosphate + Orthophosphate + 10-Formyltetrahydrofolate  (chloroplast)
   Genes: lcl_VAHF01000001.1_prot_TXG73133.1_1712

MetaCyc:nitrate reduction II (assimilatory)
1. Fd-NO2 reductase, EC 1.7.7.1
   8 H+, proton + Nitrite + 6 Reduced ferredoxin -> 2 H2O, water + Ammonia + 6 Oxidized ferredoxin  (chloroplast)
   Genes: EZV62_011297

nitrate assimilation
1. Fd-NO2 reductase, EC 1.7.7.1
   8 H+, proton + Nitrite + 6 Reduced ferredoxin -> 2 H2O, water + Ammonia + 6 Oxidized ferredoxin  (chloroplast)
   Genes: EZV62_011297

pyrophosphate recycling
1. inorganic PPiase, EC 3.6.1.1
   H2O, water + Diphosphate, Pyrophosphate -> 2 Orthophosphate + H+, proton  (chloroplast)
   Genes: EZV62_019371

NAD synthesis
1. Quinolinate synthase, EC 2.5.1.72
   Dihydroxyacetone phosphate + iminoaspartate -> 2 H2O, water + Orthophosphate + H+, proton + quinolinate  (chloroplast)
   Genes: EZV62_022707 or EZV62_022711
2. quinolinic acid phosphoribosyltransferase, EC 2.4.2.19
   2 H+, proton + 5-Phosphoribosyl 1-pyrophosphate + quinolinate -> CO2, carbon dioxide + Diphosphate, Pyrophosphate + Nicotinic acid ribonucleotide  (chloroplast)
   Genes: EZV62_024339 or lcl_VAHF01000011.1_prot_TXG51815.1_1657

PRPP synthesis
1. R5P diphosphokinase, EC 2.7.6.1
   Adenosine 5-triphosphate + D-Ribose 5-phosphate -> Adenosine 5-monophosphate + H+, proton + 5-Phosphoribosyl 1-pyrophosphate  (chloroplast)
   Genes: EZV62_004795 or lcl_VAHF01000002.1_prot_TXG69860.1_1717 or lcl_VAHF01000009.1_prot_TXG54344.1_831

pyruvate decarboxylation
1. Pyr dehydrogenase, EC 1.2.4.1
   (R)-N6-lipoyl-L-lysyl-[protein] + 2-(alpha-Hydroxyethyl)thiamine diphosphate -> ThPP, Thiamine pyrophosphate + (R)-N6-(S8-acetyldihydrolipoyl)-L-lysine residue  (chloroplast)
   Genes: EZV62_010098 or EZV62_023309 or EZV62_027232 or lcl_VAHF01000004.1_prot_TXG63104.1_680 or lcl_VAHF01000011.1_prot_TXG50785.1_627 or lcl_VAHF01000013.1_prot_TXG47938.1_1199

MetaCyc:UDP-alpha-D-galactose biosynthesis
1. UDPG epimerase, EC 5.1.3.2
   UDP-Glucose <-> UDP-alpha-D-galactose  (chloroplast)

UDP-galactose synthesis
1. UDPG epimerase, EC 5.1.3.2
   UDP-Glucose <-> UDP-alpha-D-galactose  (chloroplast)

lysophosphatidic acid synthesis, chloroplast
1. glycerol 3-phosphate acyltransferase, EC 2.3.1.15
   sn-Glycerol 3-phosphate [chloroplast] + [FA0706] 16:0-acp [Hexadecanoyl-[acyl-carrier-protein]] [chloroplast] -> holo-[acyl-carrier-protein] [chloroplast] + [GP1005] LPA(16:0/0:0) [chloroplastMembrane]
   Genes: EZV62_019464
   Evidence: PMID 16774646
2. glycerol 3-phosphate acyltransferase, EC 2.3.1.15
   sn-Glycerol 3-phosphate [chloroplast] + [FA0706] 18:1(9Z)-acp [Oleoyl-(acyl-carrier-protein)] [chloroplast] -> holo-[acyl-carrier-protein] [chloroplast] + [GP1005] LPA(18:1(9Z)/0:0), prokaryotic [chloroplastMembrane]
   Genes: EZV62_019464
   Evidence: PMID 16774646

phosphatidic acid synthesis, chloroplast
1. 1-acyl-sn-glycerol-3-phosphate acyltransferase, EC 2.3.1.n4
   [FA0706] 16:0-acp [Hexadecanoyl-[acyl-carrier-protein]] [chloroplast] + [GP1005] LPA(16:0/0:0) [chloroplastMembrane] -> holo-[acyl-carrier-protein] [chloroplast] + [GP1001] PA(16:0/16:0) [chloroplastMembrane]
   Evidence: PMID 15169931
2. 1-acyl-sn-glycerol-3-phosphate acyltransferase, EC 2.3.1.n4
   [FA0706] 16:0-acp [Hexadecanoyl-[acyl-carrier-protein]] [chloroplast] + [GP1005] LPA(18:1(9Z)/0:0), prokaryotic [chloroplastMembrane] -> holo-[acyl-carrier-protein] [chloroplast] + [GP1001] PA(18:1(9Z)/16:0), prokaryotic [chloroplastMembrane]
   Evidence: PMID 15169931

CDP-diacylglycerol synthesis, chloroplast
1. CDP-diacylglycerol synthase, EC 2.7.7.41
   Cytidine triphosphate [chloroplast] + H+, proton [chloroplast] + [GP1001] PA(18:1(9Z)/16:0), prokaryotic [chloroplastMembrane] -> Diphosphate, Pyrophosphate [chloroplast] + [GP1301] CDP-DG(18:1(9Z)/16:0), prokaryotic [chloroplastMembrane]

phosphatidylglycerol synthesis, chloroplast
1. phosphatidylglycerol-phosphate phosphatase, EC 3.1.3.27
   H2O, water [chloroplast] + [GP0501] PGP(18:1(9Z)/16:0), prokaryotic [chloroplastMembrane] -> Orthophosphate [chloroplast] + [GP0401] PG(18:1(9Z)/16:0), prokaryotic [chloroplastMembrane]

phosphatidylglycerophosphate synthesis, chloroplast
1. phosphatidylglycerol-phosphate synthase, EC 2.7.8.5
   sn-Glycerol 3-phosphate [chloroplast] + [GP1301] CDP-DG(18:1(9Z)/16:0), prokaryotic [chloroplastMembrane] -> Cytidine 5-monophosphate [chloroplast] + H+, proton [chloroplast] + [GP0501] PGP(18:1(9Z)/16:0), prokaryotic [chloroplastMembrane]
   Genes: lcl_VAHF01000012.1_prot_TXG49635.1_1169

MetaCyc:sulfoquinovosyl diacylglycerol biosynthesis
1. UDP-sulfoquinovose synthase, EC 3.13.1.1
   UDP-Glucose + H+, proton + Sulfite -> H2O, water + UDP-6-sulfoquinovose  (chloroplast)
   Genes: EZV62_012572

sulfolipid synthesis, eukaryotic pathway
1. sulfoquinovosyl transferase, EC 2.4.1.-
   UDP-6-sulfoquinovose [chloroplast] + [GL0201] DG(16:0/18:2(9Z,12Z)), eukaryotic [chloroplastMembrane] -> Uridine diphosphate [chloroplast] + H+, proton [chloroplast] + [GL0501] SQDG(16:0/18:2(9Z,12Z)), eukaryotic [chloroplastMembrane]

lipid remodeling, heat shock stress
1. heat Inducible Lipase, EC 3.1.1.-
   H2O, water [chloroplast] + [GL0501] MGDG(18:3(9Z,12Z,15Z)/16:2(7Z,10Z)), prokaryotic [chloroplastMembrane] -> H+, proton [chloroplast] + [FA0101] FA 18:3(9Z,12Z,15Z) [chloroplastMembrane] + [GL0401] MGMG(0:0/16:2(7Z,10Z)) [chloroplast]

MetaCyc:jasmonic acid biosynthesis
1. Allene oxide synthase, EC 4.2.1.92
   [FA0200] FA 18:3;O2 [(9Z,11E,15Z)-(13S)-Hydroperoxyoctadeca-9,11,15-trienoate] [chloroplastMembrane] -> H2O, water [chloroplast] + [FA0200] FA 18:4;O [(9Z)-(13S)-12,13-Epoxyoctadeca-9,11,15-trienoate] [chloroplastMembrane]
   Genes: EZV62_021471

oxylipin metabolism
1. Allene oxide synthase, EC 4.2.1.92
   [FA0200] FA 18:3;O2 [(9Z,11E,15Z)-(13S)-Hydroperoxyoctadeca-9,11,15-trienoate] [chloroplastMembrane] -> H2O, water [chloroplast] + [FA0200] FA 18:4;O [(9Z)-(13S)-12,13-Epoxyoctadeca-9,11,15-trienoate] [chloroplastMembrane]
   Genes: EZV62_021471

MetaCyc:geranyl diphosphate biosynthesis
1. dimethylallyltranstransferase_d0, EC 2.5.1.1
   [PR0101] Isopentenyl_diphosphate + Dimethylallyl_diphosphate -> Diphosphate, Pyrophosphate + Geranyl_diphosphate  (chloroplast)

MetaCyc:trans, trans-farnesyl diphosphate biosynthesis
1. dimethylallyltranstransferase_d0, EC 2.5.1.1
   [PR0101] Isopentenyl_diphosphate + Dimethylallyl_diphosphate -> Diphosphate, Pyrophosphate + Geranyl_diphosphate  (chloroplast)
2. (2E,6E)-farnesyl diphosphate synthase, EC 2.5.1.10
   [PR0101] Isopentenyl_diphosphate + Geranyl_diphosphate -> Diphosphate, Pyrophosphate + [PR010301] trans_trans-Farnesyl_diphosphate  (chloroplast)

MetaCyc:polyisoprenoid biosynthesis
1. (2E,6E)-farnesyl diphosphate synthase, EC 2.5.1.10
   [PR0101] Isopentenyl_diphosphate + Geranyl_diphosphate -> Diphosphate, Pyrophosphate + [PR010301] trans_trans-Farnesyl_diphosphate  (chloroplast)

MetaCyc:geranylgeranyl diphosphate biosynthesis
1. geranylgeranyl pyrophosphate synthetase d0, EC 2.5.1.29
   [PR0101] Isopentenyl_diphosphate + [PR010301] trans_trans-Farnesyl_diphosphate <-> Diphosphate, Pyrophosphate + Geranylgeranyl_diphosphate  (chloroplast)
   Genes: SPS2 [At1g17050] or lcl_VAHF01000003.1_prot_TXG66624.1_1543 or AT2G18620 [At2g18620] or AT3G14510 [At3g14510] or AT3G14530 [At3g14530] or GGPS3 [At3g14550] or AT3G29430 [At3g29430] or AT3G32040 [At3g32040] or GGPS1 [At4g36810] or (GGR [At4g38460] and GGPS1 [At4g36810])

MetaCyc:plaunotol biosynthesis
1. geranylgeranyl pyrophosphate synthetase d0, EC 2.5.1.29
   [PR0101] Isopentenyl_diphosphate + [PR010301] trans_trans-Farnesyl_diphosphate <-> Diphosphate, Pyrophosphate + Geranylgeranyl_diphosphate  (chloroplast)
   Genes: SPS2 [At1g17050] or lcl_VAHF01000003.1_prot_TXG66624.1_1543 or AT2G18620 [At2g18620] or AT3G14510 [At3g14510] or AT3G14530 [At3g14530] or GGPS3 [At3g14550] or AT3G29430 [At3g29430] or AT3G32040 [At3g32040] or GGPS1 [At4g36810] or (GGR [At4g38460] and GGPS1 [At4g36810])

MetaCyc:alpha-carotene biosynthesis
1. carotenoid beta-end group lyase (decyclizing); 5.5.1.19
   delta-Carotene -> alpha-Carotene  (chloroplast)
   Genes: lcl_VAHF01000002.1_prot_TXG70150.1_2007

MetaCyc:lutein biosynthesis
1. carotenoid beta-end group lyase (decyclizing); 5.5.1.19
   delta-Carotene -> alpha-Carotene  (chloroplast)
   Genes: lcl_VAHF01000002.1_prot_TXG70150.1_2007

MetaCyc:L-asparagine biosynthesis I
1. L-aspartate:L-glutamine amido-ligase (AMP-forming), EC 6.3.5.4
   H2O, water + Adenosine 5-triphosphate + Aspartate + Glutamine -> Diphosphate, Pyrophosphate + Adenosine 5-monophosphate + Glutamate + H+, proton + L-Asparagine  (chloroplast)

MetaCyc:4-aminobenzoate biosynthesis I
1. chorismate:L-glutamine aminotransferase; 2.6.1.85
   Glutamine + H+, proton + Chorismate -> Glutamate + 4-Amino-4-deoxychorismate  (chloroplast)
2. 4-amino-4-deoxychorismate pyruvate-lyase; 4.1.3.38
   4-Amino-4-deoxychorismate -> Pyruvate + H+, proton + 4-Aminobenzoate; p-ABA  (chloroplast)
   Genes: (AT1G24807 [At1g24807] and ASA2 [At2g29690] and AT3G55870 [At3g55870] and lcl_VAHF01000008.1_prot_TXG57122.1_1392) or (lcl_VAHF01000008.1_prot_TXG57122.1_1392 and ASA2 [At2g29690] and AT3G55870 [At3g55870] and lcl_VAHF01000008.1_prot_TXG57122.1_1392) or (ASB1 [At1g25220] and ASA2 [At2g29690] and AT3G55870 [At3g55870] and lcl_VAHF01000008.1_prot_TXG57122.1_1392) or (AT1G24807 [At1g24807] and ASA2 [At2g29690] and ASA1 [At5g05730] and lcl_VAHF01000008.1_prot_TXG57122.1_1392) or (lcl_VAHF01000008.1_prot_TXG57122.1_1392 and ASA2 [At2g29690] and ASA1 [At5g05730] and lcl_VAHF01000008.1_prot_TXG57122.1_1392) or (ASB1 [At1g25220] and ASA2 [At2g29690] and ASA1 [At5g05730] and lcl_VAHF01000008.1_prot_TXG57122.1_1392)

MetaCyc:tetrahydrofolate biosynthesis II
1. chorismate:L-glutamine aminotransferase; 2.6.1.85
   Glutamine + H+, proton + Chorismate -> Glutamate + 4-Amino-4-deoxychorismate  (chloroplast)
2. 4-amino-4-deoxychorismate pyruvate-lyase; 4.1.3.38
   4-Amino-4-deoxychorismate -> Pyruvate + H+, proton + 4-Aminobenzoate; p-ABA  (chloroplast)
   Genes: (AT1G24807 [At1g24807] and ASA2 [At2g29690] and AT3G55870 [At3g55870] and lcl_VAHF01000008.1_prot_TXG57122.1_1392) or (lcl_VAHF01000008.1_prot_TXG57122.1_1392 and ASA2 [At2g29690] and AT3G55870 [At3g55870] and lcl_VAHF01000008.1_prot_TXG57122.1_1392) or (ASB1 [At1g25220] and ASA2 [At2g29690] and AT3G55870 [At3g55870] and lcl_VAHF01000008.1_prot_TXG57122.1_1392) or (AT1G24807 [At1g24807] and ASA2 [At2g29690] and ASA1 [At5g05730] and lcl_VAHF01000008.1_prot_TXG57122.1_1392) or (lcl_VAHF01000008.1_prot_TXG57122.1_1392 and ASA2 [At2g29690] and ASA1 [At5g05730] and lcl_VAHF01000008.1_prot_TXG57122.1_1392) or (ASB1 [At1g25220] and ASA2 [At2g29690] and ASA1 [At5g05730] and lcl_VAHF01000008.1_prot_TXG57122.1_1392)